Pathway: Nicotinate and nicotinamide metabolism - Acinetobacter baumannii AB0057
KEGG pathway abn00760
Organism: Acinetobacter baumannii AB0057 (Prokaryotes > Bacteria > other Gammaproteobacteria > Acinetobacter)
Derived from the reference map by orthology, which does not show that the pathway is active here.
Class: Metabolism > Metabolism of cofactors and vitamins

NAD biosynthesis, aspartate => quinolinate => NAD (module M00115, partly present)
1. L-Aspartate => Iminoaspartate. L-Aspartate + Oxygen <=> Iminoaspartate + Hydrogen peroxide (R00481, EC 1.4.3.16). Catalysed by L-aspartate oxidase: AB57_2967. Alternatively: L-Aspartate + NAD+ <=> Iminoaspartate + NADH + H+ (R07410, EC 1.4.1.21). Catalysed by aspartate dehydrogenase: AB57_1031. Alternatively: L-Aspartate + NADP+ <=> Iminoaspartate + NADPH + H+ (R07407, EC 1.4.1.21). Catalysed by aspartate dehydrogenase: AB57_1031.
2. Iminoaspartate => Quinolinate. Quinolinate + 2 H2O + Orthophosphate <=> Iminoaspartate + Glycerone phosphate (R04292, EC 2.5.1.72). Catalysed by quinolinate synthase: AB57_0762.
3. Quinolinate => Nicotinate D-ribonucleotide. Nicotinate D-ribonucleotide + Diphosphate + CO2 <=> Quinolinate + 5-Phospho-alpha-D-ribose 1-diphosphate (R03348, EC 2.4.2.19). Catalysed by nicotinate-nucleotide pyrophosphorylase (carboxylating): AB57_0085.
4. Nicotinate D-ribonucleotide <=> Deamino-NAD+. Reaction R03005. No gene is listed for this step.
5. Deamino-NAD+ => NAD+. ATP + Deamino-NAD+ + L-Glutamine + H2O <=> AMP + Diphosphate + NAD+ + L-Glutamate (R00257, EC 6.3.5.1). Catalysed by NAD+ synthase (glutamine-hydrolysing): AB57_0905.

Further reactions
  Succinate semialdehyde => Succinate. Succinate semialdehyde + NAD+ + H2O <=> Succinate + NADH + H+ (R00713, EC 1.2.1.16). Catalysed by succinate-semialdehyde dehydrogenase / glutarate-semialdehyde dehydrogenase: gabD (AB57_1561), gabD (AB57_3727), gabD (AB57_0901).
  Succinate semialdehyde => Succinate. Succinate semialdehyde + NADP+ + H2O <=> Succinate + NADPH + H+ (R00714, EC 1.2.1.16, 1.2.1.79). Catalysed by succinate-semialdehyde dehydrogenase / glutarate-semialdehyde dehydrogenase: gabD.
  Nicotinate D-ribonucleotide <=> Nicotinate. Nicotinate D-ribonucleotide + Diphosphate + ADP + Orthophosphate <=> Nicotinate + 5-Phospho-alpha-D-ribose 1-diphosphate + ATP + H2O + H+ (R01724, EC 6.3.4.21). Catalysed by nicotinate phosphoribosyltransferase: AB57_3832.
  Nicotinate D-ribonucleotide => Nicotinate D-ribonucleoside. Nicotinate D-ribonucleotide + H2O <=> Nicotinate D-ribonucleoside + Orthophosphate (R03346, EC 3.1.3.5). Catalysed by 5'-nucleotidase: AB57_1986; 5'/3'-nucleotidase: AB57_2860.
  Deamino-NAD+ => Nicotinate D-ribonucleotide. Deamino-NAD+ + H2O <=> AMP + Nicotinate D-ribonucleotide (R03004, EC 3.6.1.22, 3.6.1.9). Catalysed by NAD+ diphosphatase: AB57_1133; nucleoside triphosphate diphosphatase: AB57_0685.
  Nicotinamide => Nicotinate. Nicotinamide + H2O <=> Nicotinate + Ammonia (R01268, EC 3.5.1.19). Catalysed by nicotinamidase/pyrazinamidase: AB57_3875.
  NAD+ => Nicotinamide D-ribonucleotide. NAD+ + H2O <=> AMP + Nicotinamide D-ribonucleotide (R00103, EC 3.6.1.22, 3.6.1.9). Catalysed by NAD+ diphosphatase: AB57_1133; nucleoside triphosphate diphosphatase: AB57_0685.
  NAD+ => NADP+. ATP + NAD+ <=> ADP + NADP+ (R00104, EC 2.7.1.23). Catalysed by NAD+ kinase: AB57_2637.
  NAD+ <=> NADP+. NADPH + NAD+ <=> NADP+ + NADH (R00112, EC 1.6.1.1). Catalysed by NAD(P) transhydrogenase: AB57_2762.
  NAD+ => Nicotinamide. NAD+ + Histone N6-acetyl-L-lysine + H2O <=> Nicotinamide + Histone-L-lysine + O-Acetyl-ADP-ribose + H+ (R10633, EC 2.3.1.286). Catalysed by NAD-dependent protein deacetylase/lipoamidase: AB57_1773.
  NAD+ => Nicotinamide. NAD+ + Protein N6-acetyl-L-lysine + H2O <=> Nicotinamide + Protein lysine + O-Acetyl-ADP-ribose + H+ (R10634, EC 2.3.1.286). Catalysed by NAD-dependent protein deacetylase/lipoamidase: AB57_1773.
  NAD+ <=> NADP+. NADPH + NAD+ + H+ <=> NADP+ + NADH + H+ (R13176, EC 7.1.1.1). Catalysed by proton-translocating NAD(P)+ transhydrogenase subunit alpha: AB57_0670, AB57_0671; proton-translocating NAD(P)+ transhydrogenase subunit beta: AB57_0672.
  Nicotinamide D-ribonucleotide <=> Nicotinamide. Nicotinamide D-ribonucleotide + Diphosphate <=> Nicotinamide + 5-Phospho-alpha-D-ribose 1-diphosphate (R01271, EC 2.4.2.12). Catalysed by nicotinamide phosphoribosyltransferase: AB57_2114.
  Nicotinamide D-ribonucleotide => Nicotinate D-ribonucleotide. Nicotinamide D-ribonucleotide + H2O <=> Nicotinate D-ribonucleotide + Ammonia (R02322, EC 3.5.1.42). Catalysed by nicotinamide-nucleotide amidase: AB57_1323, AB57_1615.
  Nicotinamide D-ribonucleotide => Nicotinamide-beta-riboside. Nicotinamide D-ribonucleotide + H2O <=> Nicotinamide-beta-riboside + Orthophosphate (R02323, EC 3.1.3.5). Catalysed by 5'-nucleotidase: AB57_1986; 5'/3'-nucleotidase: AB57_2860.
